# Biosynthesis of secondary metabolites - Curtobacterium sp. SGAir0471 (part 2 of 2)
KEGG pathway cug01110
Organism: Curtobacterium sp. SGAir0471 (Prokaryotes > Bacteria > Actinomycetota > Curtobacterium)
Derived from the reference map by orthology, which does not show that the pathway is active here.

## Further reactions
Pyruvate <=> Phosphoenolpyruvate. ATP + Pyruvate <=> ADP + Phosphoenolpyruvate (R00200, EC 2.7.1.40). Catalysed by pyruvate kinase: pyk (C1N91_08760).
Pyruvate <=> Acetyl-CoA. Pyruvate + CoA + NAD+ <=> Acetyl-CoA + CO2 + NADH + H+ (R00209, EC 1.2.1.104). Catalysed by pyruvate dehydrogenase E1 component: aceE (C1N91_06720); dihydrolipoyl dehydrogenase: lpdA; pyruvate dehydrogenase E2 component (dihydrolipoyllysine-residue acetyltransferase): sucB (C1N91_07050).
Oxaloacetate <=> Phosphoenolpyruvate. GTP + Oxaloacetate <=> GDP + Phosphoenolpyruvate + CO2 (R00431, EC 4.1.1.32). Catalysed by phosphoenolpyruvate carboxykinase (GTP): C1N91_03125.
Oxaloacetate <=> Phosphoenolpyruvate. ITP + Oxaloacetate <=> IDP + Phosphoenolpyruvate + CO2 (R00726, EC 4.1.1.32). Catalysed by phosphoenolpyruvate carboxykinase (GTP): C1N91_03125.
Sinapyl alcohol <=> Syringyl lignin (R03919, EC 1.11.1.21). Catalysed by catalase-peroxidase: katG (C1N91_03385).
L-Tyrosine <=> 3-(4-Hydroxyphenyl)pyruvate. L-Tyrosine + 2-Oxoglutarate <=> 3-(4-Hydroxyphenyl)pyruvate + L-Glutamate (R00734, EC 2.6.1.1, 2.6.1.9). Catalysed by aspartate aminotransferase: C1N91_06455, C1N91_07890, C1N91_11180; histidinol-phosphate aminotransferase: C1N91_01540, C1N91_05350.
Coniferyl alcohol <=> Guaiacyl lignin (R02596, EC 1.11.1.21). Catalysed by catalase-peroxidase: katG.
4-Coumaryl alcohol <=> p-Hydroxyphenyl lignin (R04007, EC 1.11.1.21). Catalysed by catalase-peroxidase: katG.
all-trans-Neurosporene <=> beta-Zeacarotene (R04801, EC 5.5.1.19). Catalysed by lycopene beta-cyclase: C1N91_16250.
Isopentenyl diphosphate + Geranyl diphosphate <=> 2-cis,6-trans-Farnesyl diphosphate. Geranyl diphosphate + Isopentenyl diphosphate <=> 2-cis,6-trans-Farnesyl diphosphate + Diphosphate (R08528, EC 2.5.1.68). Catalysed by short-chain Z-isoprenyl diphosphate synthase: C1N91_03730.
Dimethylallyl diphosphate <=> tRNA containing 6-isopentenyladenosine. Dimethylallyl diphosphate + tRNA adenine <=> Diphosphate + tRNA containing 6-isopentenyladenosine (R01122, EC 2.5.1.75). Catalysed by tRNA dimethylallyltransferase: C1N91_05320.
Dimethylallyl diphosphate <=> 1-Hydroxy-2-methyl-2-butenyl 4-diphosphate. Dimethylallyl diphosphate + 2 Oxidized ferredoxin + H2O <=> 1-Hydroxy-2-methyl-2-butenyl 4-diphosphate + 2 Reduced ferredoxin + 2 H+ (R08210, EC 1.17.7.4). Catalysed by 4-hydroxy-3-methylbut-2-en-1-yl diphosphate reductase: C1N91_03770.
Menaquinone <=> Menaquinol. Menaquinone + H+ + NADH <=> Menaquinol + NAD+ (R02964, EC 1.6.5.2). Catalysed by NAD(P)H dehydrogenase (quinone): C1N91_09390; NAD(P)H dehydrogenase (quinone): C1N91_00275.
6-Amino-6-deoxyfutalosine <=> Futalosine. 6-Amino-6-deoxyfutalosine + H2O <=> Futalosine + Ammonia (R10695, EC 3.5.4.40). Catalysed by aminodeoxyfutalosine deaminase: C1N91_14270.
(1R,6R)-1,4,5,5a,6,9-Hexahydrophenazine-1,6-dicarboxylate <=> (1R,10aS)-1,4,10,10a-Tetrahydrophenazine-1,6-dicarboxylate. (1R,6R)-1,4,5,5a,6,9-Hexahydrophenazine-1,6-dicarboxylate + Oxygen <=> (1R,10aS)-1,4,10,10a-Tetrahydrophenazine-1,6-dicarboxylate + Hydrogen peroxide (R11489, EC 1.10.3.16). Catalysed by dihydrophenazinedicarboxylate synthase: pdxH.
(1R,10aS)-1,4,10,10a-Tetrahydrophenazine-1,6-dicarboxylate <=> (5aS)-5,5a-Dihydrophenazine-1,6-dicarboxylate. (1R,10aS)-1,4,10,10a-Tetrahydrophenazine-1,6-dicarboxylate + Oxygen <=> (5aS)-5,5a-Dihydrophenazine-1,6-dicarboxylate + Hydrogen peroxide (R11490, EC 1.10.3.16). Catalysed by dihydrophenazinedicarboxylate synthase: pdxH.
Phylloquinol <=> Phylloquinone. Phylloquinone + NADH + H+ <=> Phylloquinol + NAD+ (R03816, EC 1.6.5.2). Catalysed by NAD(P)H dehydrogenase (quinone): C1N91_09390; NAD(P)H dehydrogenase (quinone): C1N91_00275.
Diacetyl <=> (S)-Acetoin. Diacetyl + NADH + H+ <=> (S)-Acetoin + NAD+ (R09078, EC 1.1.1.304). Catalysed by meso-butanediol dehydrogenase / (S,S)-butanediol dehydrogenase / diacetyl reductase: C1N91_15775.
2-Oxoglutarate <=> Succinyl-CoA. 2-Oxoglutarate + CoA + NAD+ <=> Succinyl-CoA + CO2 + NADH + H+ (R08549, EC 1.2.1.105). Catalysed by dihydrolipoyl dehydrogenase: lpdA; multifunctional 2-oxoglutarate metabolism enzyme: kgd (C1N91_09610).
L-Glutamate <=> 2-Oxoglutarate. 2 L-Glutamate + NADP+ <=> L-Glutamine + 2-Oxoglutarate + NADPH + H+ (R00114, EC 1.4.1.13). Catalysed by glutamate synthase (NADPH) large chain: C1N91_08770, C1N91_13285; glutamate synthase (NADPH) small chain: gltD (C1N91_08765).
L-Glutamate <=> L-Glutamyl 5-phosphate. ATP + L-Glutamate <=> ADP + L-Glutamyl 5-phosphate (R00239, EC 2.7.2.11). Catalysed by glutamate 5-kinase: proB (C1N91_04985).
L-Glutamate <=> N-Acetyl-L-glutamate. Acetyl-CoA + L-Glutamate <=> CoA + N-Acetyl-L-glutamate (R00259, EC 2.3.1.1). Catalysed by amino-acid N-acetyltransferase: C1N91_00765; glutamate N-acetyltransferase / amino-acid N-acetyltransferase: C1N91_14100.
Uroporphyrinogen I <=> Coproporphyrinogen I. Uroporphyrinogen I <=> Coproporphyrinogen I + 4 CO2 (R04972, EC 4.1.1.37). Catalysed by uroporphyrinogen decarboxylase: C1N91_00410.
Coproporphyrinogen III <=> Coproporphyrin III. Coproporphyrinogen III + 3 Oxygen <=> Coproporphyrin III + 3 Hydrogen peroxide (R04178, EC 1.3.3.15). Catalysed by protoporphyrinogen/coproporphyrinogen III oxidase: C1N91_00415.
Protoporphyrin <=> Magnesium protoporphyrin. ATP + Protoporphyrin + Magnesium cation + H2O <=> ADP + Orthophosphate + Magnesium protoporphyrin + 2 H+ (R03877, EC 6.6.1.1). Catalysed by magnesium chelatase subunit I: C1N91_12770.
Heme <=> Heme O. Heme + H2O + trans,trans-Farnesyl diphosphate <=> Heme O + Diphosphate (R07411, EC 2.5.1.141). Catalysed by heme o synthase: C1N91_08605.
Heme O <=> Heme A. Heme O + H2O + 2 Acceptor <=> Heme A + 2 Reduced acceptor (R07412, EC 1.17.99.9). Catalysed by heme a synthase: C1N91_08600.
Heme <=> Biliverdin. Heme + 6 Reduced ferredoxin + 3 Oxygen + 6 H+ <=> Biliverdin + Fe2+ + CO + 6 Oxidized ferredoxin + 3 H2O (R11579, EC 1.14.15.20). Catalysed by heme oxygenase (biliverdin-producing, ferredoxin): C1N91_06935.
3-Phospho-D-glycerate <=> 3-Phospho-D-glyceroyl phosphate. ATP + 3-Phospho-D-glycerate <=> ADP + 3-Phospho-D-glyceroyl phosphate (R01512, EC 2.7.2.3). Catalysed by phosphoglycerate kinase: pgk (C1N91_08655).
3-Phospho-D-glycerate <=> 3-Phosphonooxypyruvate. 3-Phospho-D-glycerate + NAD+ <=> 3-Phosphonooxypyruvate + NADH + H+ (R01513, EC 1.1.1.95). Catalysed by D-3-phosphoglycerate dehydrogenase / 2-oxoglutarate reductase: C1N91_10145.
L-Serine <=> Pyruvate. L-Serine <=> Pyruvate + Ammonia (R00220, EC 4.3.1.17, 4.3.1.19). Catalysed by L-serine dehydratase: C1N91_15920; threonine dehydratase: C1N91_03695.
L-Serine <=> O-Phospho-L-serine. O-Phospho-L-serine + H2O <=> L-Serine + Orthophosphate (R00582, EC 3.1.3.3). Catalysed by phosphoserine phosphatase: serB (C1N91_08540).
O-Phospho-L-serine <=> 3-Phosphonooxypyruvate. O-Phospho-L-serine + 2-Oxoglutarate <=> 3-Phosphonooxypyruvate + L-Glutamate (R04173, EC 2.6.1.52). Catalysed by phosphoserine aminotransferase: C1N91_14345.
L-Serine <=> L-Cysteine. L-Serine + Hydrogen sulfide <=> L-Cysteine + H2O (R00891, EC 4.2.1.22). Catalysed by cystathionine beta-synthase: C1N91_11055.
L-Serine <=> L-Cystathionine. L-Serine + L-Homocysteine <=> L-Cystathionine + H2O (R01290, EC 4.2.1.22). Catalysed by cystathionine beta-synthase: C1N91_11055.
L-Cystathionine <=> L-Homocysteine. L-Cystathionine + H2O <=> L-Homocysteine + Ammonia + Pyruvate (R01286, EC 4.4.1.13). Catalysed by cysteine-S-conjugate beta-lyase: C1N91_03925, C1N91_14790.
2-(2'-Methylthio)ethylmalic acid <=> 3-(2'-Methylthio)ethylmalic acid (R08620, EC 4.2.1.170). Catalysed by 3-isopropylmalate/(R)-2-methylmalate dehydratase large subunit: leuC.
2-Oxo-5-methylthiopentanoic acid <=> Homomethionine. 2-Oxo-5-methylthiopentanoic acid + L-Amino acid <=> Homomethionine + 2-Oxo acid (R08622, EC 2.6.1.-). Catalysed by branched-chain amino acid aminotransferase: C1N91_10135.
L-Homocysteine <=> L-Methionine. 5-Methyltetrahydropteroyltri-L-glutamate + L-Homocysteine <=> Tetrahydropteroyltri-L-glutamate + L-Methionine (R04405, EC 2.1.1.14). Catalysed by 5-methyltetrahydropteroyltriglutamate--homocysteine methyltransferase: C1N91_12765, C1N91_13775.
D-Glycerate <=> 2-Phospho-D-glycerate. D-Glycerate + ATP <=> 2-Phospho-D-glycerate + ADP (R08572, EC 2.7.1.165). Catalysed by glycerate 2-kinase: C1N91_01715.
2-Phospho-D-glycerate <=> Phosphoenolpyruvate. 2-Phospho-D-glycerate <=> Phosphoenolpyruvate + H2O (R00658, EC 4.2.1.11). Catalysed by enolase 1/2/3: C1N91_03635.
2-Phospho-D-glycerate <=> 3-Phospho-D-glycerate (R01518, EC 5.4.2.11). Catalysed by 2,3-bisphosphoglycerate-dependent phosphoglycerate mutase: C1N91_14525.
Ammonia <=> L-Glutamine. L-Glutamine + H2O <=> L-Glutamate + Ammonia (R00256, EC 3.5.1.2, 6.3.5.5). Catalysed by carbamoyl-phosphate synthase large subunit: carB; carbamoyl-phosphate synthase small subunit: C1N91_08890; phosphoribosylformylglycinamidine synthase subunit PurQ / glutaminase: C1N91_02595.
L-Proline <=> (S)-1-Pyrroline-5-carboxylate. L-Proline + NAD+ <=> (S)-1-Pyrroline-5-carboxylate + NADH + H+ (R01248, EC 1.5.1.2). Catalysed by pyrroline-5-carboxylate reductase: proC (C1N91_11395).
L-Proline <=> (S)-1-Pyrroline-5-carboxylate. L-Proline + NADP+ <=> (S)-1-Pyrroline-5-carboxylate + NADPH + H+ (R01251, EC 1.5.1.2). Catalysed by pyrroline-5-carboxylate reductase: proC.
L-Proline <=> (S)-1-Pyrroline-5-carboxylate. L-Proline + Quinone <=> (S)-1-Pyrroline-5-carboxylate + Hydroquinone (R01253, EC 1.5.5.2). Catalysed by RHH-type transcriptional regulator, proline utilization regulon repressor / proline dehydrogenase / delta 1-pyrroline-5-carboxylate dehydrogenase: C1N91_00580, C1N91_05965.
ATP + Glycerol <=> ADP + sn-Glycerol 3-phosphate (R00847, EC 2.7.1.30). Catalysed by glycerol kinase: glpK (C1N91_08280).
Links sn-Glycerol 3-phosphate and Glycerol. sn-Glycerol 3-phosphate + H2O <=> Glycerol + Orthophosphate (R00841, EC 3.1.3.21). Catalysed by glycerol-1-phosphatase: C1N91_14020.
Phosphatidylserine <=> Phosphatidylethanolamine. Phosphatidylserine <=> Phosphatidylethanolamine + CO2 (R02055, EC 4.1.1.65). Catalysed by phosphatidylserine decarboxylase: C1N91_00600.
Phosphatidate <=> CDP-diacylglycerol. CTP + Phosphatidate <=> Diphosphate + CDP-diacylglycerol (R01799, EC 2.7.7.41). Catalysed by phosphatidate cytidylyltransferase: C1N91_09765.
Phosphatidate <=> 1-Acyl-sn-glycerol 3-phosphate. Phosphatidate + CoA <=> 1-Acyl-sn-glycerol 3-phosphate + Acyl-CoA (R02241, EC 2.3.1.51). Catalysed by 1-acyl-sn-glycerol-3-phosphate acyltransferase: C1N91_02870, C1N91_06180.
Phosphatidylcholine <=> 1,2-Diacyl-sn-glycerol. Phosphatidylcholine + H2O <=> 1,2-Diacyl-sn-glycerol + Choline phosphate (R01312, EC 3.1.4.3). Catalysed by phospholipase C: C1N91_16315.
Phosphatidylethanolamine <=> 1,2-Diacyl-sn-glycerol. Phosphatidylethanolamine + H2O <=> 1,2-Diacyl-sn-glycerol + Ethanolamine phosphate (R02052, EC 3.1.4.3). Catalysed by phospholipase C: C1N91_16315.
ADP <=> ATP. ATP + NDP <=> ADP + Nucleoside triphosphate (R00331, EC 2.7.4.6). Catalysed by nucleoside-diphosphate kinase: C1N91_04940.
L-Ornithine <=> L-Glutamate 5-semialdehyde. L-Ornithine + 2-Oxoglutarate <=> L-Glutamate 5-semialdehyde + L-Glutamate (R00667, EC 2.6.1.13). Catalysed by ornithine--oxo-acid transaminase: rocD (C1N91_00630).
L-Glutamate 5-semialdehyde <=> L-Glutamyl 5-phosphate. L-Glutamate 5-semialdehyde + Orthophosphate + NADP+ <=> L-Glutamyl 5-phosphate + NADPH + H+ (R03313, EC 1.2.1.41). Catalysed by glutamate-5-semialdehyde dehydrogenase: C1N91_04990.
N-Acetyl-L-glutamate 5-semialdehyde <=> N-Acetyl-L-glutamate 5-phosphate. N-Acetyl-L-glutamate 5-semialdehyde + Orthophosphate + NADP+ <=> N-Acetyl-L-glutamate 5-phosphate + NADPH + H+ (R03443, EC 1.2.1.38). Catalysed by N-acetyl-gamma-glutamyl-phosphate reductase: C1N91_14105.
sn-Glycerol 3-phosphate <=> Glycerone phosphate. sn-Glycerol 3-phosphate + NAD+ <=> Glycerone phosphate + NADH + H+ (R00842, EC 1.1.1.94). Catalysed by glycerol-3-phosphate dehydrogenase (NAD(P)+): C1N91_09960.
sn-Glycerol 3-phosphate <=> Glycerone phosphate. sn-Glycerol 3-phosphate + NADP+ <=> Glycerone phosphate + NADPH + H+ (R00844, EC 1.1.1.94). Catalysed by glycerol-3-phosphate dehydrogenase (NAD(P)+): C1N91_09960.
sn-Glycerol 3-phosphate <=> Glycerone phosphate. sn-Glycerol 3-phosphate + FAD <=> Glycerone phosphate + FADH2 (R00848, EC 1.1.5.3). Catalysed by glycerol-3-phosphate dehydrogenase: C1N91_11950, C1N91_15045.
D-Ribulose 5-phosphate <=> D-Xylulose 5-phosphate (R01529, EC 5.1.3.1). Catalysed by ribulose-phosphate 3-epimerase: rpe (C1N91_08830).
2-Polyprenyl-6-methoxy-1,4-benzoquinone <=> 2-Polyprenyl-3-methyl-6-methoxy-1,4-benzoquinone. 2-Polyprenyl-6-methoxy-1,4-benzoquinone + S-Adenosyl-L-methionine <=> 2-Polyprenyl-3-methyl-6-methoxy-1,4-benzoquinone + S-Adenosyl-L-homocysteine (R08774). Catalysed by demethylmenaquinone methyltransferase / 2-methoxy-6-polyprenyl-1,4-benzoquinol methylase: C1N91_11255.
D-Fructose 6-phosphate <=> D-Fructose 1,6-bisphosphate. ATP + D-Fructose 6-phosphate <=> ADP + D-Fructose 1,6-bisphosphate (R00756, EC 2.7.1.11). Catalysed by ATP-dependent phosphofructokinase / diphosphate-dependent phosphofructokinase: C1N91_00480.
D-Fructose 1,6-bisphosphate <=> Glycerone phosphate + D-Glyceraldehyde 3-phosphate (R01068, EC 4.1.2.13). Catalysed by fructose-bisphosphate aldolase, class II: C1N91_03785.
D-Glyceraldehyde 3-phosphate <=> Glycerone phosphate (R01015, EC 5.3.1.1). Catalysed by triosephosphate isomerase (TIM): C1N91_08650.
D-Glyceraldehyde 3-phosphate <=> 3-Phospho-D-glyceroyl phosphate. D-Glyceraldehyde 3-phosphate + Orthophosphate + NAD+ <=> 3-Phospho-D-glyceroyl phosphate + NADH + H+ (R01061, EC 1.2.1.12). Catalysed by glyceraldehyde 3-phosphate dehydrogenase (phosphorylating): C1N91_03120, gap (C1N91_08660).
D-Glyceraldehyde 3-phosphate + D-Fructose 6-phosphate <=> D-Erythrose 4-phosphate + D-Xylulose 5-phosphate. D-Fructose 6-phosphate + D-Glyceraldehyde 3-phosphate <=> D-Erythrose 4-phosphate + D-Xylulose 5-phosphate (R01067, EC 2.2.1.1). Catalysed by transketolase: C1N91_08610.
D-Glyceraldehyde 3-phosphate + Sedoheptulose 7-phosphate <=> D-Xylulose 5-phosphate + D-Ribose 5-phosphate. Sedoheptulose 7-phosphate + D-Glyceraldehyde 3-phosphate <=> D-Ribose 5-phosphate + D-Xylulose 5-phosphate (R01641, EC 2.2.1.1). Catalysed by transketolase: C1N91_08610.
D-Ribose 5-phosphate <=> 5-Phospho-alpha-D-ribose 1-diphosphate. ATP + D-Ribose 5-phosphate <=> AMP + 5-Phospho-alpha-D-ribose 1-diphosphate (R01049, EC 2.7.6.1). Catalysed by ribose-phosphate pyrophosphokinase: C1N91_03470, C1N91_14960.
D-Ribose 5-phosphate <=> D-Ribulose 5-phosphate (R01056, EC 5.3.1.6). Catalysed by ribose 5-phosphate isomerase B: C1N91_04685, C1N91_12005.
D-Glyceraldehyde 3-phosphate + Sedoheptulose 7-phosphate <=> D-Erythrose 4-phosphate + D-Fructose 6-phosphate. Sedoheptulose 7-phosphate + D-Glyceraldehyde 3-phosphate <=> D-Erythrose 4-phosphate + D-Fructose 6-phosphate (R08575, EC 2.2.1.2). Catalysed by transaldolase: C1N91_03840, tal (C1N91_08615).
D-Fructose 6-phosphate <=> D-Fructose 1,6-bisphosphate. D-Fructose 1,6-bisphosphate + H2O <=> D-Fructose 6-phosphate + Orthophosphate (R00762, EC 3.1.3.11). Catalysed by fructose-1,6-bisphosphatase II: glpX (C1N91_03790).
D-Fructose 6-phosphate <=> D-Fructose 1,6-bisphosphate. Diphosphate + D-Fructose 6-phosphate <=> Orthophosphate + D-Fructose 1,6-bisphosphate (R00764, EC 2.7.1.90). Catalysed by ATP-dependent phosphofructokinase / diphosphate-dependent phosphofructokinase: C1N91_00480.
L-2-Aminoadipate <=> 2-Oxoadipate. L-2-Aminoadipate + 2-Oxoglutarate <=> 2-Oxoadipate + L-Glutamate (R01939, EC 2.6.1.39). Catalysed by 2-aminoadipate transaminase: C1N91_16420.
2-Oxoadipate <=> Glutaryl-CoA. 2-Oxoadipate + CoA + NAD+ <=> Glutaryl-CoA + CO2 + NADH + H+ (R01933, EC 1.2.1.-). Catalysed by dihydrolipoyl dehydrogenase: lpdA.
Glutaryl-CoA <=> Crotonoyl-CoA. Glutaryl-CoA + Electron-transferring flavoprotein <=> Crotonoyl-CoA + Reduced electron-transferring flavoprotein + CO2 (R02488, EC 1.3.8.6). Catalysed by glutaryl-CoA dehydrogenase: C1N91_05990.
Indole <=> L-Tryptophan. L-Serine + Indole <=> L-Tryptophan + H2O (R00674, EC 4.2.1.20). Catalysed by tryptophan synthase alpha chain: C1N91_08780; tryptophan synthase beta chain: trpB.
L-Arginine <=> Urea + L-Ornithine. L-Arginine + H2O <=> L-Ornithine + Urea (R00551, EC 3.5.3.1). Catalysed by arginase: C1N91_09300.
Propanoyl-CoA <=> (S)-Methylmalonyl-CoA. ATP + Propanoyl-CoA + HCO3- <=> ADP + Orthophosphate + (S)-Methylmalonyl-CoA (R01859, EC 6.4.1.3). Catalysed by acetyl-CoA/propionyl-CoA/long-chain acyl-CoA carboxylase, biotin carboxylase, biotin carboxyl carrier protein: C1N91_10615; propionyl-CoA/long-chain acyl-CoA carboxylase carboxyl transferase subunit: C1N91_10580.
Prephenate <=> 3-(4-Hydroxyphenyl)pyruvate. Prephenate + NAD+ <=> 3-(4-Hydroxyphenyl)pyruvate + CO2 + NADH + H+ (R01728, EC 1.3.1.12). Catalysed by prephenate dehydrogenase: C1N91_05395.
Isocitrate <=> Oxalosuccinate. Isocitrate + NADP+ <=> Oxalosuccinate + NADPH + H+ (R01899, EC 1.1.1.42). Catalysed by isocitrate dehydrogenase: C1N91_16015.
Oxalosuccinate <=> 2-Oxoglutarate. Oxalosuccinate <=> 2-Oxoglutarate + CO2 (R00268, EC 1.1.1.42). Catalysed by isocitrate dehydrogenase: C1N91_16015.
(S)-Malate <=> Oxaloacetate. (S)-Malate + Quinone <=> Oxaloacetate + Hydroquinone (R00361, EC 1.1.5.4). Catalysed by malate dehydrogenase (quinone): C1N91_10945.
(S)-Malate <=> Fumarate. (S)-Malate <=> Fumarate + H2O (R01082, EC 4.2.1.2). Catalysed by fumarate hydratase, class II: aspA (C1N91_03745).
D-Glucose 1-phosphate <=> alpha-D-Glucose 6-phosphate (R00959, EC 5.4.2.2). Catalysed by phosphoglucomutase: C1N91_02970.
alpha-D-Glucose 6-phosphate <=> beta-D-Glucose 6-phosphate (R02739, EC 5.3.1.9). Catalysed by glucose-6-phosphate isomerase: C1N91_13365.
beta-D-Glucose 6-phosphate <=> D-Glucono-1,5-lactone 6-phosphate. beta-D-Glucose 6-phosphate + NADP+ <=> D-Glucono-1,5-lactone 6-phosphate + NADPH + H+ (R02736, EC 1.1.1.363, 1.1.1.49). Catalysed by glucose-6-phosphate 1-dehydrogenase: C1N91_06370, C1N91_08620, C1N91_12515.
D-Glucono-1,5-lactone 6-phosphate <=> 6-Phospho-D-gluconate. D-Glucono-1,5-lactone 6-phosphate + H2O <=> 6-Phospho-D-gluconate (R02035, EC 3.1.1.31). Catalysed by 6-phosphogluconolactonase: pgl (C1N91_08630); 6-phosphogluconolactonase: C1N91_02575.
6-Phospho-D-gluconate <=> D-Ribulose 5-phosphate. 6-Phospho-D-gluconate + NADP+ <=> D-Ribulose 5-phosphate + CO2 + NADPH + H+ (R01528, EC 1.1.1.44). Catalysed by 6-phosphogluconate dehydrogenase: gnd (C1N91_00015), C1N91_03495, C1N91_07910.
6-Phospho-D-gluconate <=> D-Ribulose 5-phosphate. 6-Phospho-D-gluconate + NAD+ <=> D-Ribulose 5-phosphate + CO2 + NADH + H+ (R10221, EC 1.1.1.343). Catalysed by 6-phosphogluconate dehydrogenase: gnd, C1N91_03495, C1N91_07910.
beta-D-Glucose 6-phosphate <=> D-Glucono-1,5-lactone 6-phosphate. beta-D-Glucose 6-phosphate + NAD+ <=> D-Glucono-1,5-lactone 6-phosphate + NADH + H+ (R10907, EC 1.1.1.363). Catalysed by glucose-6-phosphate 1-dehydrogenase: C1N91_06370, C1N91_08620, C1N91_12515.
alpha-D-Glucose 6-phosphate <=> beta-D-Fructose 6-phosphate (R02740, EC 5.3.1.9). Catalysed by glucose-6-phosphate isomerase: C1N91_13365.
alpha-D-Glucose 6-phosphate <=> D-Fructose 6-phosphate (R13199, EC 5.3.1.9). Catalysed by glucose-6-phosphate isomerase: C1N91_13365.
D-Glucose 1-phosphate <=> D-Glucose 6-phosphate (R08639, EC 5.4.2.2). Catalysed by phosphoglucomutase: C1N91_02970.
D-Glucose 6-phosphate <=> D-Glucose. ATP + D-Glucose <=> ADP + D-Glucose 6-phosphate (R00299, EC 2.7.1.2). Catalysed by glucokinase: C1N91_08220; glucokinase: C1N91_00890, C1N91_02760, C1N91_06175.
D-Glucono-1,5-lactone <=> D-Gluconic acid. D-Glucono-1,5-lactone + H2O <=> D-Gluconic acid (R01519, EC 3.1.1.17). Catalysed by gluconolactonase: C1N91_01105.
D-Gluconic acid <=> 6-Phospho-D-gluconate. ATP + D-Gluconic acid <=> ADP + 6-Phospho-D-gluconate (R01737, EC 2.7.1.12). Catalysed by gluconokinase: C1N91_03500, C1N91_09470.
D-Glucose 6-phosphate <=> D-Fructose 6-phosphate (R00771, EC 5.3.1.9). Catalysed by glucose-6-phosphate isomerase: C1N91_13365.
1D-myo-Inositol 3-phosphate <=> myo-Inositol. 1D-myo-Inositol 3-phosphate + H2O <=> myo-Inositol + Orthophosphate (R01187, EC 3.1.3.25). Catalysed by myo-inositol-1(or 4)-monophosphatase: C1N91_04390, C1N91_07445, C1N91_11220.
myo-Inositol <=> 2,4,6/3,5-Pentahydroxycyclohexanone. myo-Inositol + NAD+ <=> 2,4,6/3,5-Pentahydroxycyclohexanone + NADH + H+ (R01183, EC 1.1.1.18). Catalysed by myo-inositol 2-dehydrogenase / D-chiro-inositol 1-dehydrogenase: C1N91_03830.
Starch <=> Maltose + Dextrin. Starch <=> Dextrin + Maltose (R02112, EC 3.2.1.1, 3.2.1.133). Catalysed by cyclomaltodextrinase / maltogenic alpha-amylase / neopullulanase: C1N91_12225; maltose alpha-D-glucosyltransferase / alpha-amylase: treS (C1N91_08510).
Maltodextrin <=> Maltose. Maltodextrin + H2O <=> Maltose (R11262, EC 3.2.1.1, 3.2.1.133). Catalysed by cyclomaltodextrinase / maltogenic alpha-amylase / neopullulanase: C1N91_12225; maltose alpha-D-glucosyltransferase / alpha-amylase: treS.
L-Homoserine <=> O-Succinyl-L-homoserine. Succinyl-CoA + L-Homoserine <=> CoA + O-Succinyl-L-homoserine (R01777, EC 2.3.1.46). Catalysed by homoserine O-acetyltransferase/O-succinyltransferase: C1N91_09525.
O-Succinyl-L-homoserine <=> Succinate + L-Cystathionine. O-Succinyl-L-homoserine + L-Cysteine <=> L-Cystathionine + Succinate (R03260, EC 2.5.1.48). Catalysed by cystathionine gamma-synthase: C1N91_11050.
Succinate <=> Succinyl-CoA. ATP + Succinate + CoA <=> ADP + Orthophosphate + Succinyl-CoA (R00405, EC 6.2.1.5). Catalysed by succinyl-CoA synthetase alpha subunit: C1N91_14930; succinyl-CoA synthetase beta subunit: C1N91_14935.
Succinate <=> Fumarate. Quinone + Succinate <=> Hydroquinone + Fumarate (R02164, EC 1.3.5.1). Catalysed by succinate dehydrogenase flavoprotein subunit: C1N91_10720; succinate dehydrogenase iron-sulfur subunit: C1N91_10725; succinate dehydrogenase cytochrome b subunit: sdhC (C1N91_10710); succinate dehydrogenase membrane anchor subunit: sdhD (C1N91_10715).
L-Threonine <=> Glycine. L-Threonine <=> Glycine + Acetaldehyde (R00751, EC 4.1.2.48). Catalysed by threonine aldolase: C1N91_12035.
L-Threonine <=> 2-Oxobutanoate. L-Threonine <=> 2-Oxobutanoate + Ammonia (R00996, EC 4.3.1.19). Catalysed by threonine dehydratase: C1N91_03695.
Penicillin <=> Penicilloic acid. Penicillin + H2O <=> Penicilloic acid (R06363, EC 3.5.2.6). Catalysed by beta-lactamase class A: C1N91_00385, C1N91_12345.
Fe-coproporphyrin III <=> Coproporphyrin III. Fe-coproporphyrin III + 2 H+ <=> Coproporphyrin III + Fe2+ (R11329, EC 4.99.1.9). Catalysed by protoporphyrin/coproporphyrin ferrochelatase: C1N91_00440.
Aminofructose 6-phosphate <=> Iminoerythrose 4-phosphate. Aminofructose 6-phosphate + D-Ribose 5-phosphate <=> Iminoerythrose 4-phosphate + Sedoheptulose 7-phosphate (R06590, EC 2.2.1.1). Catalysed by transketolase: C1N91_08610.
AMP <=> ADP. ATP + AMP <=> 2 ADP (R00127, EC 2.7.4.3). Catalysed by adenylate kinase: C1N91_15285.
IMP <=> 1-(5'-Phosphoribosyl)-5-formamido-4-imidazolecarboxamide. IMP + H2O <=> 1-(5'-Phosphoribosyl)-5-formamido-4-imidazolecarboxamide (R01127, EC 3.5.4.10). Catalysed by phosphoribosylaminoimidazolecarboxamide formyltransferase / IMP cyclohydrolase: purH (C1N91_14915).
IMP <=> Xanthosine 5'-phosphate. IMP + NAD+ + H2O <=> Xanthosine 5'-phosphate + NADH + H+ (R01130, EC 1.1.1.205). Catalysed by IMP dehydrogenase: C1N91_15050, C1N91_15080.
Xanthosine 5'-phosphate <=> Xanthine. Xanthosine 5'-phosphate + Diphosphate <=> Xanthine + 5-Phospho-alpha-D-ribose 1-diphosphate (R02142, EC 2.4.2.8). Catalysed by hypoxanthine phosphoribosyltransferase: hpt (C1N91_00685).
Xanthosine 5'-phosphate <=> Xanthosine. Xanthosine 5'-phosphate + H2O <=> Xanthosine + Orthophosphate (R02719, EC 3.1.3.5). Catalysed by 5'-nucleotidase: C1N91_12530; 5'-nucleotidase: C1N91_02350.
Xanthosine <=> Xanthine. Xanthosine + Orthophosphate <=> Xanthine + alpha-D-Ribose 1-phosphate (R02297, EC 2.4.2.1). Catalysed by purine-nucleoside phosphorylase: C1N91_10630.
Ethanol <=> Acetaldehyde. Ethanol + NADP+ <=> Acetaldehyde + NADPH + H+ (R00746, EC 1.1.1.2). Catalysed by alcohol dehydrogenase (NADP+): C1N91_01710.
Ethanol <=> Acetaldehyde. Ethanol + NAD+ <=> Acetaldehyde + NADH + H+ (R00754, EC 1.1.1.1). Catalysed by alcohol dehydrogenase, propanol-preferring: C1N91_01190, C1N91_08315.
5-Phosphoribosylamine <=> 5-Phospho-alpha-D-ribose 1-diphosphate. 5-Phosphoribosylamine + Diphosphate + L-Glutamate <=> L-Glutamine + 5-Phospho-alpha-D-ribose 1-diphosphate + H2O (R01072, EC 2.4.2.14). Catalysed by amidophosphoribosyltransferase: C1N91_02695.
L-Leucine <=> 4-Methyl-2-oxopentanoate. L-Leucine + 2-Oxoglutarate <=> 4-Methyl-2-oxopentanoate + L-Glutamate (R01090, EC 2.6.1.42). Catalysed by branched-chain amino acid aminotransferase: C1N91_10135.
Butanoyl-CoA <=> Crotonoyl-CoA. Butanoyl-CoA + FAD <=> FADH2 + Crotonoyl-CoA (R01175, EC 1.3.3.6, 1.3.8.7). Catalysed by acyl-CoA oxidase: C1N91_07695; acyl-CoA dehydrogenase: C1N91_06745.
alpha-D-Glucose <=> beta-D-Glucose (R01602, EC 5.1.3.3). Catalysed by aldose 1-epimerase: C1N91_05020, C1N91_14695.
beta-D-Glucose <=> beta-D-Glucose 6-phosphate. ATP + beta-D-Glucose <=> ADP + beta-D-Glucose 6-phosphate (R01600, EC 2.7.1.2). Catalysed by glucokinase: C1N91_08220; glucokinase: C1N91_00890, C1N91_02760, C1N91_06175.
beta-D-Glucose <=> beta-D-Glucose 6-phosphate. Polyphosphate + beta-D-Glucose <=> Polyphosphate + beta-D-Glucose 6-phosphate (R02187, EC 2.7.1.63). Catalysed by polyphosphate glucokinase: C1N91_06990.
Apo-[acyl-carrier protein] <=> Acyl-carrier protein. CoA + Apo-[acyl-carrier protein] <=> Adenosine 3',5'-bisphosphate + Acyl-carrier protein (R01625, EC 2.7.8.7). Catalysed by holo-[acyl-carrier protein] synthase: C1N91_06755, C1N91_15175.
alpha-D-Glucose <=> alpha-D-Glucose 6-phosphate. ATP + alpha-D-Glucose <=> ADP + alpha-D-Glucose 6-phosphate (R01786, EC 2.7.1.2). Catalysed by glucokinase: C1N91_08220; glucokinase: C1N91_00890, C1N91_02760, C1N91_06175.
alpha-D-Glucose <=> alpha-D-Glucose 6-phosphate. Polyphosphate + alpha-D-Glucose <=> Polyphosphate + alpha-D-Glucose 6-phosphate (R02189, EC 2.7.1.63). Catalysed by polyphosphate glucokinase: C1N91_06990.
N-Acetylornithine <=> N-Acetyl-L-glutamate 5-semialdehyde. N-Acetylornithine + 2-Oxoglutarate <=> N-Acetyl-L-glutamate 5-semialdehyde + L-Glutamate (R02283, EC 2.6.1.11). Catalysed by acetylornithine/N-succinyldiaminopimelate aminotransferase: C1N91_14090.
Prunasin <=> Mandelonitrile. Prunasin + H2O <=> Mandelonitrile + D-Glucose (R02558, EC 3.2.1.21). Catalysed by beta-glucosidase: C1N91_13925; beta-glucosidase: C1N91_02020.
Prunasin <=> Amygdalin. Prunasin + D-Glucose <=> Amygdalin + H2O (R02985, EC 3.2.1.21). Catalysed by beta-glucosidase: C1N91_13925; beta-glucosidase: C1N91_02020.
(S)-2-Methylbutanoyl-CoA <=> 2-Methylbut-2-enoyl-CoA. (S)-2-Methylbutanoyl-CoA + Acceptor <=> 2-Methylbut-2-enoyl-CoA + Reduced acceptor (R03172, EC 1.3.8.7). Catalysed by acyl-CoA dehydrogenase: C1N91_06745.
Links (S)-2-Methylbutanoyl-CoA and CoA. (S)-2-Methylbutanoyl-CoA + Enzyme N6-(dihydrolipoyl)lysine <=> CoA + [Dihydrolipoyllysine-residue (2-methylpropanoyl)transferase] S-(2-methylbutanoyl)dihydrolipoyllysine (R03174, EC 2.3.1.168). Catalysed by 2-oxoisovalerate dehydrogenase E2 component (dihydrolipoyl transacylase): C1N91_01555.
(S,S)-Butane-2,3-diol <=> (S)-Acetoin. (S,S)-Butane-2,3-diol + NAD+ <=> (S)-Acetoin + NADH + H+ (R03707, EC 1.1.1.76). Catalysed by meso-butanediol dehydrogenase / (S,S)-butanediol dehydrogenase / diacetyl reductase: C1N91_15775.
5-Phosphoribosylamine <=> 5'-Phosphoribosylglycinamide. ATP + 5-Phosphoribosylamine + Glycine <=> ADP + Orthophosphate + 5'-Phosphoribosylglycinamide (R04144, EC 6.3.4.13). Catalysed by phosphoribosylamine---glycine ligase: C1N91_02675.
5'-Phosphoribosylglycinamide <=> 5'-Phosphoribosyl-N-formylglycinamide. 10-Formyltetrahydrofolate + 5'-Phosphoribosylglycinamide <=> Tetrahydrofolate + 5'-Phosphoribosyl-N-formylglycinamide (R04325, EC 2.1.2.2). Catalysed by phosphoribosylglycinamide formyltransferase 1: C1N91_14920.
5'-Phosphoribosyl-N-formylglycinamide <=> 2-(Formamido)-N1-(5'-phosphoribosyl)acetamidine. ATP + 5'-Phosphoribosyl-N-formylglycinamide + L-Glutamine + H2O <=> ADP + Orthophosphate + 2-(Formamido)-N1-(5'-phosphoribosyl)acetamidine + L-Glutamate (R04463, EC 6.3.5.3). Catalysed by phosphoribosylformylglycinamidine synthase subunit PurS: purS (C1N91_02600); phosphoribosylformylglycinamidine synthase subunit PurQ / glutaminase: C1N91_02595; phosphoribosylformylglycinamidine synthase subunit PurL: C1N91_02590.
2-(Formamido)-N1-(5'-phosphoribosyl)acetamidine <=> Aminoimidazole ribotide. ATP + 2-(Formamido)-N1-(5'-phosphoribosyl)acetamidine <=> ADP + Orthophosphate + Aminoimidazole ribotide (R04208, EC 6.3.3.1). Catalysed by phosphoribosylformylglycinamidine cyclo-ligase: C1N91_02700.
Aminoimidazole ribotide <=> 5-Carboxyamino-1-(5-phospho-D-ribosyl)imidazole. ATP + Aminoimidazole ribotide + HCO3- <=> ADP + Orthophosphate + 5-Carboxyamino-1-(5-phospho-D-ribosyl)imidazole (R07404, EC 6.3.4.18). Catalysed by 5-(carboxyamino)imidazole ribonucleotide synthase: C1N91_10545.
5-Carboxyamino-1-(5-phospho-D-ribosyl)imidazole <=> 1-(5-Phospho-D-ribosyl)-5-amino-4-imidazolecarboxylate (R07405, EC 5.4.99.18). Catalysed by 5-(carboxyamino)imidazole ribonucleotide mutase: purE (C1N91_10540).
1-(5-Phospho-D-ribosyl)-5-amino-4-imidazolecarboxylate <=> 1-(5'-Phosphoribosyl)-5-amino-4-(N-succinocarboxamide)-imidazole. ATP + 1-(5-Phospho-D-ribosyl)-5-amino-4-imidazolecarboxylate + L-Aspartate <=> ADP + Orthophosphate + 1-(5'-Phosphoribosyl)-5-amino-4-(N-succinocarboxamide)-imidazole (R04591, EC 6.3.2.6). Catalysed by phosphoribosylaminoimidazole-succinocarboxamide synthase: C1N91_02670.
1-(5'-Phosphoribosyl)-5-amino-4-(N-succinocarboxamide)-imidazole <=> 1-(5'-Phosphoribosyl)-5-amino-4-imidazolecarboxamide. 1-(5'-Phosphoribosyl)-5-amino-4-(N-succinocarboxamide)-imidazole <=> Fumarate + 1-(5'-Phosphoribosyl)-5-amino-4-imidazolecarboxamide (R04559, EC 4.3.2.2). Catalysed by adenylosuccinate lyase: C1N91_01525.
1-(5'-Phosphoribosyl)-5-amino-4-imidazolecarboxamide <=> 1-(5'-Phosphoribosyl)-5-formamido-4-imidazolecarboxamide. 10-Formyltetrahydrofolate + 1-(5'-Phosphoribosyl)-5-amino-4-imidazolecarboxamide <=> Tetrahydrofolate + 1-(5'-Phosphoribosyl)-5-formamido-4-imidazolecarboxamide (R04560, EC 2.1.2.3). Catalysed by phosphoribosylaminoimidazolecarboxamide formyltransferase / IMP cyclohydrolase: purH.
2-Octaprenyl-6-methoxy-1,4-benzoquinone <=> 2-Octaprenyl-3-methyl-6-methoxy-1,4-benzoquinone. 2-Octaprenyl-6-methoxy-1,4-benzoquinone + S-Adenosyl-L-methionine <=> 2-Octaprenyl-3-methyl-6-methoxy-1,4-benzoquinone + S-Adenosyl-L-homocysteine (R04990). Catalysed by demethylmenaquinone methyltransferase / 2-methoxy-6-polyprenyl-1,4-benzoquinol methylase: C1N91_11255.
dTDP-6-deoxy-beta-L-talose <=> dTDP-L-rhamnose (R10279, EC 5.1.3.25). Catalysed by dTDP-L-rhamnose 4-epimerase: C1N91_02995.
meso-2,3-Butanediol <=> (R)-Acetoin. meso-2,3-Butanediol + NAD+ <=> (R)-Acetoin + NADH + H+ (R10505, EC 1.1.1.-). Catalysed by meso-butanediol dehydrogenase / (S,S)-butanediol dehydrogenase / diacetyl reductase: C1N91_15775.
Very-long-chain acyl-CoA <=> Very-long-chain alpha-carboxyacyl-CoA. ATP + Very-long-chain acyl-CoA + HCO3- <=> ADP + Orthophosphate + Very-long-chain alpha-carboxyacyl-CoA (R13256, EC 6.4.1.-). Catalysed by acetyl-CoA/propionyl-CoA/long-chain acyl-CoA carboxylase, biotin carboxylase, biotin carboxyl carrier protein: C1N91_10615; propionyl-CoA/long-chain acyl-CoA carboxylase carboxyl transferase subunit: C1N91_10580.
UDP-glucose <=> D-Glucose 1-phosphate. UTP + D-Glucose 1-phosphate <=> Diphosphate + UDP-glucose (R00289, EC 2.7.7.9). Catalysed by UTP--glucose-1-phosphate uridylyltransferase: galU (C1N91_14190).
D-Fructose <=> D-Fructose 6-phosphate. ATP + D-Fructose <=> ADP + D-Fructose 6-phosphate (R00760, EC 2.7.1.4). Catalysed by fructokinase: C1N91_00905.
Sucrose <=> D-Fructose. Sucrose + H2O <=> D-Fructose + D-Glucose (R00801, EC 3.2.1.20). Catalysed by alpha-glucosidase: C1N91_01455, C1N91_12065.
UDP-glucose <=> alpha,alpha'-Trehalose 6-phosphate. UDP-glucose + alpha-D-Glucose 6-phosphate <=> UDP + alpha,alpha'-Trehalose 6-phosphate (R02737, EC 2.4.1.15). Catalysed by trehalose 6-phosphate synthase: otsA (C1N91_10190).
alpha,alpha'-Trehalose 6-phosphate <=> alpha,alpha-Trehalose. alpha,alpha'-Trehalose 6-phosphate + H2O <=> alpha,alpha-Trehalose + Orthophosphate (R02778, EC 3.1.3.12). Catalysed by trehalose 6-phosphate phosphatase: otsB (C1N91_10185).
(S)-3-Methyl-2-oxopentanoic acid + Enzyme N6-(lipoyl)lysine <=> [Dihydrolipoyllysine-residue (2-methylpropanoyl)transferase] S-(2-methylbutanoyl)dihydrolipoyllysine + CO2 (R04225, EC 1.2.4.4). Catalysed by 2-oxoisovalerate dehydrogenase E1 component subunit alpha: C1N91_01545; 2-oxoisovalerate dehydrogenase E1 component subunit beta: C1N91_01550.
Enzyme N6-(dihydrolipoyl)lysine + NAD+ <=> Enzyme N6-(lipoyl)lysine + NADH + H+ (R07618, EC 1.8.1.4). Catalysed by dihydrolipoyl dehydrogenase: lpdA.

## Modules complete in this genome
Valine/isoleucine biosynthesis, pyruvate => valine / 2-oxobutanoate => isoleucine (M00019)
Cysteine biosynthesis, serine => cysteine (M00021)
Shikimate pathway, phosphoenolpyruvate + erythrose-4P => chorismate (M00022)
Riboflavin biosynthesis, plants and bacteria, GTP => riboflavin/FMN/FAD (M00125)
C10-C20 isoprenoid biosynthesis, bacteria (M00364)
C10-C20 isoprenoid biosynthesis, archaea (M00365)
Histidine biosynthesis, PRPP => histidine (M00026)
Threonine biosynthesis, aspartate => homoserine => threonine (M00018)
C5 isoprenoid biosynthesis, non-mevalonate pathway (M00096)
Leucine biosynthesis, 2-oxoisovalerate => 2-oxoisocaproate (M00432)
dTDP-L-Rha biosynthesis, Glc-1P => dTDP-L-Rha (M00793)
Ornithine-ammonia cycle (M00978)
